One subsystem of GCA_003479805.1 (dienerlab/2026_strain_course), a genome-scale metabolic model of an organism or community that the file does not name: 8 reactions and 8 genes.

- H2O + 2 ATP + L-Glutamine + H2CO3 => Phosphate + 2 H+ + 2 ADP + L-Glutamate + Carbamoylphosphate in the cytosol. hydrogen-carbonate:L-glutamine amido-ligase (ADP-forming, carbamate-phosphorylating) (EC 6.3.5.5), encoded by QUHV01000019_1_2 and QUHV01000019_1_3.
- L-Glutamate + Acetyl-CoA => H+ + CoA + N-Acetyl-L-glutamate in the cytosol. Acetyl-CoA:L-glutamate N-acetyltransferase (EC 2.3.1.1), encoded by QUHV01000005_1_56 or QUHV01000015_1_35.
- ATP + N-Acetyl-L-glutamate <=> ADP + n-acetylglutamyl-phosphate in the cytosol. ATP:N-acetyl-L-glutamate 5-phosphotransferase (EC 2.7.2.8), encoded by QUHV01000015_1_34.
- Phosphate + NADP + 2-Acetamido-5-oxopentanoate <=> H+ + NADPH + n-acetylglutamyl-phosphate in the cytosol. N-acetyl-L-glutamate-5-semialdehyde:NADP+ 5-oxidoreductase (phosphrylating) (EC 1.2.1.38), encoded by QUHV01000015_1_36.
- 2-Oxoglutarate + N-Acetylornithine <=> L-Glutamate + 2-Acetamido-5-oxopentanoate in the cytosol. N2-Acetyl-L-ornithine:2-oxoglutarate aminotransferase (EC 2.6.1.11), encoded by QUHV01000015_1_33.
- ATP + L-Aspartate + Citrulline => PPi + 2 H+ + AMP + L-Argininosuccinate in the cytosol. L-Citrulline:L-aspartate ligase (AMP-forming) (EC 6.3.4.5), encoded by QUHV01000005_1_57.
- L-Argininosuccinate <=> Fumarate + L-Arginine in the cytosol. 2-(Nomega-L-arginino)succinate arginine-lyase (fumarate-forming) (EC 4.3.2.1), encoded by QUHV01000005_1_56.
- 2 ATP + NH3 + H2CO3 => Phosphate + 2 H+ + 2 ADP + Carbamoylphosphate in the cytosol. rxn07456 (EC 6.3.5.5), encoded by QUHV01000019_1_2 and QUHV01000019_1_3.

Genes: QUHV01000005_1_56, QUHV01000015_1_35, QUHV01000019_1_2, QUHV01000019_1_3, QUHV01000005_1_57, QUHV01000015_1_33, QUHV01000015_1_34, QUHV01000015_1_36

Subsystem: L-arginine biosynthesis III (via N-acetyl-L-citrulline)